Cardiolipin Biosynthesis CL(18:1(9Z)/22:6(4Z,7Z,10Z,13Z,16Z,19Z)/22:5(7Z,10Z,13Z,16Z,19Z)/20:5(5Z,8Z,11Z,14Z,17Z)) (PW218097)

Organism: Homo sapiens
Category: Metabolic

Description:
Cardiolipin (CL) is an important component of the inner mitochondrial membrane where it constitutes about 20% of the total lipid composition. It is essential for the optimal function of numerous enzymes that are involved in mitochondrial energy metabolism (Wikipedia). Cardiolipin biosynthesis occurs mainly in the mitochondria, but there also exists an alternative synthesis route for CDP-diacylglycerol that takes place in the endoplasmic reticulum. This second route may supplement this pathway. All membrane-localized enzymes are coloured dark green in the image. First, dihydroxyacetone phosphate (or glycerone phosphate) from glycolysis is used by the cytosolic enzyme glycerol-3-phosphate dehydrogenase [NAD(+)] to synthesize sn-glycerol 3-phosphate. Second, the mitochondrial outer membrane enzyme glycerol-3-phosphate acyltransferase esterifies an acyl-group to the sn-1 position of sn-glycerol 3-phosphate to form 1-acyl-sn-glycerol 3-phosphate (lysophosphatidic acid or LPA). Third, the enzyme 1-acyl-sn-glycerol-3-phosphate acyltransferase converts LPA into phosphatidic acid (PA or 1,2-diacyl-sn-glycerol 3-phosphate) by esterifying an acyl-group to the sn-2 position of the glycerol backbone. PA is then transferred to the inner mitochondrial membrane to continue cardiolipin synthesis. Fourth, magnesium-dependent phosphatidate cytidylyltransferase catalyzes the conversion of PA into CDP-diacylglycerol. Fifth, CDP-diacylglycerol--glycerol-3-phosphate 3-phosphatidyltransferase synthesizes phosphatidylglycerophosphate (PGP). Sixth, phosphatidylglycerophosphatase and protein-tyrosine phosphatase dephosphorylates PGP to form phosphatidylglycerol (PG). Last, cardiolipin synthase catalyzes the synthesis of cardiolipin by transferring a phosphatidyl group from a second CDP-diacylglycerol to PG. It requires a divalent metal cation cofactor.

Proteins:
Glycerol-3-phosphate dehydrogenase [NAD(+)], cytoplasmic (GPD1, P21695); 1-Acyl-sn-glycerol-3-phosphate acyltransferase epsilon (AGPAT5, Q9NUQ2); Phosphatidate cytidylyltransferase 2 (CDS2, O95674); CDP-diacylglycerol--glycerol-3-phosphate 3-phosphatidyltransferase, mitochondrial (PGS1, Q32NB8); Phosphatidylglycerophosphatase and protein-tyrosine phosphatase 1 (PTPMT1, Q8WUK0); Cardiolipin synthase (CRLS1, Q9UJA2); Glycerol-3-phosphate acyltransferase

Genes in the diagram:
GPAM

Metabolites:
CDP-DG(18:1(9Z)/22:6(4Z,7Z,10Z,13Z,16Z,19Z)); Coenzyme A; Cytidine monophosphate; Cytidine triphosphate; Dihydroxyacetone phosphate; Docosahexaenoyl-CoA; Glycerol 3-phosphate; Hydrogen Ion; LysoPA(18:1(9Z)/0:0); NAD; NADH; Oleoyl-CoA; PA(18:1(9Z)/22:6(4Z,7Z,10Z,13Z,16Z,19Z)); PG(16:0/16:0); PGP(18:1(9Z)/22:6(4Z,7Z,10Z,13Z,16Z,19Z)); Phosphate; Pyrophosphate; Water

Reactions among these elements:
1. Dihydroxyacetone phosphate + NADH => Glycerol 3-phosphate + NAD; enzyme: Glycerol-3-phosphate dehydrogenase [NAD(+)], cytoplasmic (GPD1)
2. Oleoyl-CoA + Glycerol 3-phosphate => Coenzyme A + LysoPA(18:1(9Z)/0:0); enzyme: Glycerol-3-phosphate acyltransferase (GPAM), glycerol-3-phosphate acyltransferase
3. LysoPA(18:1(9Z)/0:0) + Docosahexaenoyl-CoA => PA(18:1(9Z)/22:6(4Z,7Z,10Z,13Z,16Z,19Z)) + Coenzyme A; enzyme: 1-Acyl-sn-glycerol-3-phosphate acyltransferase epsilon (AGPAT5)
4. Cytidine triphosphate + PA(18:1(9Z)/22:6(4Z,7Z,10Z,13Z,16Z,19Z)) => Pyrophosphate + CDP-DG(18:1(9Z)/22:6(4Z,7Z,10Z,13Z,16Z,19Z)); enzyme: Phosphatidate cytidylyltransferase 2 (CDS2)
5. CDP-DG(18:1(9Z)/22:6(4Z,7Z,10Z,13Z,16Z,19Z)) + Glycerol 3-phosphate => PGP(18:1(9Z)/22:6(4Z,7Z,10Z,13Z,16Z,19Z)) + Cytidine monophosphate; enzyme: CDP-diacylglycerol--glycerol-3-phosphate 3-phosphatidyltransferase, mitochondrial (PGS1)

References:
PMID 16678169, PMID 21173190, PMID 22409430, PMID 18238778, PMID 16460752